A KEGG organism pathway
Organism: Brucella abortus BER (Prokaryotes > Bacteria > Alphaproteobacteria > Brucella)
Projected from a reference pathway through KEGG orthologs, so not all of it need apply to this organism.

Reactions
  di-trans,poly-cis-Undecaprenyl diphosphate => di-trans,poly-cis-Undecaprenyl phosphate. di-trans,poly-cis-Undecaprenyl diphosphate + H2O <=> di-trans,poly-cis-Undecaprenyl phosphate + Orthophosphate (R05627, EC 3.6.1.27). Catalysed by undecaprenyl-diphosphatase: uppP (DK51_2780).

The pathway described above: Teichoic acid biosynthesis - Brucella abortus BER
KEGG pathway babs00552
Class: Metabolism > Glycan biosynthesis and metabolism

Teichoic acids (TAs) are a class of cell surface glycopolymers found in the cell wall of Gram-positive bacteria. They are anionic polymers consisting of glycerol phosphate (GroP) or ribitol phosphate (RboP) repeat units linked by phosphodiester bonds. There are two types of teichoic acids: wall teichoic acid (WTA), which is attached to peptidoglycan by a disaccharide linkage unit, and lipoteichoic acid (LTA), which is attached to the plasma membrane by the Glc-DAG anchor. The repat units of both WTA and LTA may further be modified by glycosyl residues and/or D-alanine esters, generating structural variations.
